A KEGG organism pathway
Organism: Escherichia coli O157:H7 EC4115 (EHEC) (Prokaryotes > Bacteria > Enterobacteria > Escherichia)
The steps and any description are KEGG's general ones. This genome's genes are matched to them by orthology.

## Reactions
- 2,5-Dichloro-carboxymethylenebut-2-en-4-olide => 2,5-Dichloro-4-oxohex-2-enedioate. 2,5-Dichloro-carboxymethylenebut-2-en-4-olide + H2O <=> 2,5-Dichloro-4-oxohex-2-enedioate (R06835, EC 3.1.1.45). Catalysed by carboxymethylenebutenolidase: ECH74115_4312, ECH74115_5271.
- cis-2-Chloro-4-carboxymethylenebut-2-en-1,4-olide => 2-Chloromaleylacetate. cis-2-Chloro-4-carboxymethylenebut-2-en-1,4-olide + H2O <=> 2-Chloromaleylacetate (R05511, EC 3.1.1.45). Catalysed by carboxymethylenebutenolidase: ECH74115_4312, ECH74115_5271.
- trans-4-Carboxymethylenebut-2-en-4-olide => 2-Maleylacetate. trans-4-Carboxymethylenebut-2-en-4-olide + H2O <=> 2-Maleylacetate (R06838, EC 3.1.1.45). Catalysed by carboxymethylenebutenolidase: ECH74115_4312, ECH74115_5271.
- cis-4-Carboxymethylenebut-2-en-4-olide => 2-Maleylacetate. cis-4-Carboxymethylenebut-2-en-4-olide + H2O <=> 2-Maleylacetate (R03893, EC 3.1.1.45). Catalysed by carboxymethylenebutenolidase: ECH74115_4312, ECH74115_5271.
- Protoanemonin => cis-Acetylacrylate. Protoanemonin + H2O <=> cis-Acetylacrylate (R05510, EC 3.1.1.45). Catalysed by carboxymethylenebutenolidase: ECH74115_4312, ECH74115_5271.
- 2,3,5-Trichlorodienelactone => 2,3,5-Trichloromaleylacetate. 2,3,5-Trichlorodienelactone + H2O <=> 2,3,5-Trichloromaleylacetate (R09136, EC 3.1.1.45). Catalysed by carboxymethylenebutenolidase: ECH74115_4312, ECH74115_5271.

This pathway is Chlorocyclohexane and chlorobenzene degradation - Escherichia coli O157:H7 EC4115 (EHEC).
KEGG pathway ecf00361
Class: Metabolism > Xenobiotics biodegradation and metabolism
